L-phenylalanine degradation VI (Stickland reaction) in an organism or community that the file does not name
Subsystem of miBC2022_Anaerotardibacter_muris_CLA_AA_M13-draft (thh32/MiMiC2), a genome-scale metabolic model of an organism or community that the file does not name. It holds 4 reactions and 7 genes.

1. L-Tryptophan:2-oxoglutarate aminotransferase, EC 2.6.1.1, 2.6.1.57, 2.6.1.27
   2-Oxoglutarate + L-Tryptophan <=> L-Glutamate + Indolepyruvate  (cytosol)
   Genes: NODE_1_length_475860_cov_74.251346_22230_23456 or NODE_1_length_475860_cov_74.251346_368565_367378

2. L-Phenylalanine:2-oxoglutarate aminotransferase, EC 2.6.1.1, 2.6.1.57, 2.6.1.27
   2-Oxoglutarate + L-Phenylalanine <=> L-Glutamate + Phenylpyruvate  (cytosol)
   Genes: NODE_1_length_475860_cov_74.251346_22230_23456 or NODE_1_length_475860_cov_74.251346_132536_133687 or NODE_1_length_475860_cov_74.251346_368565_367378 or NODE_2_length_297936_cov_54.711142_53037_54026

3. 5-Hydroxy-L-tryptophan:2-oxoglutarate aminotransferase, EC 2.6.1.1, 2.6.1.57, 2.6.1.27
   2-Oxoglutarate + 5-Hydroxy-L-tryptophan <=> L-Glutamate + 5-Hydroxyindolepyruvate  (cytosol)
   Genes: NODE_1_length_475860_cov_74.251346_22230_23456 or NODE_1_length_475860_cov_74.251346_368565_367378

4. (E)-cinnamoyl-CoA:(R)-phenyllactate CoA-transferase, EC 2.8.3.17
   PLCT + (E)-Cinnamoyl-CoA <=> (E)-Cinnamate + (R)-Phenyllactyl-CoA  (cytosol)
   Genes: NODE_1_length_475860_cov_74.251346_273662_272472 or NODE_1_length_475860_cov_74.251346_352377_351148 or NODE_2_length_297936_cov_54.711142_173154_171943